One subsystem of SRR9220139.asm1 (Gibbons-Lab/2021_microbiome_course_data), a genome-scale metabolic model of an organism or community that the file does not name: 8 reactions and 3 genes.
The model file names no subsystems; reactions are grouped by the subsystem or pathway that their identifiers have in BiGG, VMH, KEGG or MetaCyc, so a group may be only a fragment of its pathway.

- Ethanesulfonate + Flavin mononucleotide reduced C17H21N4O9P + O2 → Acetaldehyde + FMN C17H19N4O9P + H2O + H+ + Sulfite in the cytosol. FMN dependent monooxygenase  ethanesulfonate, encoded by k141_15_27. MetaNetX MNXR99486.
- 3 H2O + Hydrogen sulfide + 3 NADP+ ⇌ 5 H+ + 3 NADPH + Sulfite in the cytosol. Sulfite reductase  NADPH2 (EC 1.8.1.2), encoded by k141_48_110 or k141_48_111. Rhea 13801, 13802; KEGG R00858; MetaNetX MNXR104650.
- Butanesulfonate + Flavin mononucleotide reduced C17H21N4O9P + O2 → Butanal + FMN C17H19N4O9P + H2O + H+ + Sulfite in the cytosol. FMN dependent monooxygenase  butanesulfonate, encoded by k141_15_27. MetaNetX MNXR99488.
- Flavin mononucleotide reduced C17H21N4O9P + Hexanesulfonate + O2 → FMN C17H19N4O9P + H2O + H+ + Hexanal + Sulfite in the cytosol. FMN dependent monooxygenase  hexanesulfonate, encoded by k141_15_27. MetaNetX MNXR99490.
- Flavin mononucleotide reduced C17H21N4O9P + O2 + Taurine → Aminoacetaldehyde C2H5NO + FMN C17H19N4O9P + H2O + H+ + Sulfite in the cytosol. FMN dependent monooxygenase  taurine, encoded by k141_15_27. MetaNetX MNXR99492.
- Flavin mononucleotide reduced C17H21N4O9P + O2 + Sulfoacetate → FMN C17H19N4O9P + Glyoxylate + H2O + H+ + Sulfite in the cytosol. FMN dependent monooxygenase  sulfoacetate, encoded by k141_15_27. MetaNetX MNXR99494.
- Flavin mononucleotide reduced C17H21N4O9P + Isethionate + O2 → FMN C17H19N4O9P + Glycolaldehyde + H2O + H+ + Sulfite in the cytosol. FMN dependent monooxygenase  isethionate, encoded by k141_15_27. MetaNetX MNXR99496.
- Flavin mononucleotide reduced C17H21N4O9P + Methanesulfonate + O2 → Formaldehyde + FMN C17H19N4O9P + H2O + H+ + Sulfite in the cytosol. FmnRD dependent monooxygenase  methanesulfonate, encoded by k141_15_27. MetaNetX MNXR99497.

Genes: k141_15_27, k141_48_110, k141_48_111

Subsystem: Phosphate and sulfur